Proline Synthesis in Bacillus anthracis str. Ames
Subsystem of Bacillus_anthracis_str._Ames_SEED_model (yw595/SEED), a genome-scale metabolic model of Bacillus anthracis str. Ames. It holds 4 reactions and 7 genes.

1. ATP:L-glutamate 5-phosphotransferase (rxn00179), EC 2.7.2.11
   ATP + L-Glutamate + H+ ⇌ ADP + L-Glutamyl 5-phosphate  (cytosol)
   Genes: peg.2754

2. L-Glutamate-5-semialdehyde:NADP+ 5-oxidoreductase (phosphorylationg) (rxn02373), EC 1.2.1.41
   NADPH + L-Glutamyl 5-phosphate → NADP + Phosphate + L-Glutamate5-semialdehyde  (cytosol)
   Genes: peg.2753

3. L-Proline:NAD+ 5-oxidoreductase (rxn00929), EC 1.5.1.2
   NAD + L-Proline ⇌ NADH + H+ + 1-Pyrroline-5-carboxylate  (cytosol)
   Genes: (peg.188) or (peg.2755) or (peg.2892) or (peg.4018)

4. L-Proline:NADP+ 5-oxidoreductase (rxn00931), EC 1.5.1.2
   NADP + L-Proline ⇌ NADPH + H+ + 1-Pyrroline-5-carboxylate  (cytosol)
   Genes: (peg.188) or (peg.2755) or (peg.2892) or (peg.4018) or (peg.4204)